One subsystem of Arnold2014_fum2_Cold_Loopless_tpt1 (HAHerrmann/FluxSamplingCol0Fum2), a genome-scale metabolic model of Arabidopsis thaliana: 4 reactions and 66 genes.

- 5 H+, proton [mitochondrion] + Ubiquinone [mitochondrion] + NADH [mitochondrion] → NAD+ [mitochondrion] + Ubiquinol [mitochondrion] + 4 H+, proton [intermembraneSpace]. NADH dehydrogenase (Q) (EC 1.6.5.3), encoded by (ATMG01275 or ATMG01120 or ATMG00516) and (ATMG00285 or ATMG01320) and ATMG00990 and (nad4 or nad4L) and (ATMG00513 or ATMG00665 or ATMG00060) and nad6 and nad7 and ATMG00070 and EMB1467 and AT5G11770 (AT1G79010 or AT1G16700) and CI51 and AT4G02580.
- Orthophosphate [mitochondrion] + ADP [mitochondrion] + 4 H+, proton [intermembraneSpace] ⇌ H2O, water [mitochondrion] + ATP [mitochondrion] + 3 H+, proton [mitochondrion]. ATP synthase (EC 3.6.3.14), encoded by 3*(atp1) and 3*(AT5G08670 or AT5G08690 or AT5G08680) and ATP3 and (ATP5 or AT5G47030) and AT1G51650 and (ATMG00410 or ATMG01170) and 2*(ATMG00640 or ATMG00480) and 12*(ATMG01080 or AT2G07671) and ATPQ.
- 2 H+, proton [mitochondrion] + Ubiquinol [mitochondrion] + 2 Oxidized cytochrome c [mitochondrion] → 2 Reduced cytochrome c [mitochondrion] + Ubiquinone [mitochondrion] + 4 H+, proton [intermembraneSpace]. Cytc reductase (EC 1.10.2.2), encoded by (AT1G51980 or MPPalpha) and MPPBETA and (AT2G07727 or ATMG00220) and (AT3G27240 or AT5G40810) and (AT5G13440 or AT5G13430) and (AT2G01090 or AT1G15120) and (AT4G32470 or AT5G25450) and (AT3G10860 or AT5G05370) and AT3G52730.
- 8 H+, proton [mitochondrion] + 4 Reduced cytochrome c [mitochondrion] + O2, oxygen [mitochondrion] → 4 H+, proton [intermembraneSpace] + 4 Oxidized cytochrome c [mitochondrion] + 2 H2O, water [mitochondrion]. Cytc oxidase (EC 1.9.3.1), encoded by cox1 and cox2 and ATMG00730 and (AT3G15640 or AT1G80230) and (AT2G47380 or AT3G62400 or AT5G61310) and AT4G37380 and (COX6B or AT5G57815 or AT4G28060).

Genes: ATMG01275, ATMG01120, ATMG00516, ATMG00285, ATMG01320, ATMG00990, nad4, nad4L, ATMG00513, ATMG00665, ATMG00060, nad6, nad7, ATMG00070, EMB1467, AT5G11770, AT1G79010, AT1G16700, CI51, AT4G02580, AT1G51980, MPPalpha, MPPBETA, AT2G07727, ATMG00220, AT3G27240, AT5G40810, AT5G13440, AT5G13430, AT2G01090, AT1G15120, AT4G32470, AT5G25450, AT3G10860, AT5G05370, AT3G52730, cox1, cox2, ATMG00730, AT3G15640, AT1G80230, AT2G47380, AT3G62400, AT5G61310, AT4G37380, COX6B, AT5G57815, AT4G28060, 3*, atp1, AT5G08670, AT5G08690, AT5G08680, ATP3, ATP5, AT5G47030, AT1G51650, ATMG00410, ATMG01170, 2*, ATMG00640, ATMG00480, 12*, ATMG01080, AT2G07671, ATPQ

Subsystem: oxidative phosphorylation